# Metabolic pathways - Tripterygium wilfordii (thunder duke vine) (part 5 of 10)
KEGG pathway twl01100
Organism: Tripterygium wilfordii (thunder duke vine) (Eukaryotes > Plants > Eudicots > Bittersweet family)
Genes are placed on KEGG's reference pathway by orthology. The organism may not use every step.

GPI-anchor biosynthesis, core oligosaccharide (module M00065, partly present):
Step 1: 1-Phosphatidyl-D-myo-inositol <=> (GlcNAc)1 (Ino-P)1. UDP-N-acetyl-D-glucosamine + 1-Phosphatidyl-D-myo-inositol <=> UDP + G00143 (R05916, EC 2.4.1.198). Catalysed by phosphatidylinositol N-acetylglucosaminyltransferase subunit A: 120002215; phosphatidylinositol N-acetylglucosaminyltransferase subunit H: 120014477; phosphatidylinositol N-acetylglucosaminyltransferase subunit Q: 120011719; phosphatidylinositol N-acetylglucosaminyltransferase subunit P: 119990824; dolichol phosphate-mannose biosynthesis regulatory protein: 119987310, 120015927; phosphatidylinositol N-acetylglucosaminyltransferase subunit Y: 119996741.
Step 2: (GlcNAc)1 (Ino-P)1 <=> (GlcN)1 (Ino-P)1. Reaction R05917. No gene is listed for this step.
Step 3: (GlcN)1 (Ino-P)1 <=> (GlcN)1 (Ino(acyl)-P)1. G00144 + Palmitoyl-CoA <=> G00145 + CoA (R05918, EC 2.3.-.-). Catalysed by glucosaminylphosphatidylinositol acyltransferase: 119981168.
Step 4: (GlcN)1 (Ino(acyl)-P)1 <=> (GlcN)1 (Ino(acyl)-P)1 (Man)1. Dolichyl phosphate D-mannose + G00145 <=> Dolichyl phosphate + G00146 (R05919, EC 2.4.1.-). Catalysed by GPI mannosyltransferase 1 subunit M: 120007008; GPI mannosyltransferase 1 subunit X: 119986784, 120017256.
Step 5: (GlcN)1 (Ino(acyl)-P)1 (Man)1 <=> (GlcN)1 (Ino(acyl)-P)1 (Man)2. G00146 + Dolichyl phosphate D-mannose <=> G13128 + Dolichyl phosphate (R12350, EC 2.4.1.-). Catalysed by GPI mannosyltransferase 2: 119992558.
Step 6: (GlcN)1 (Ino(acyl)-P)1 (Man)2 <=> (GlcN)1 (Ino(acyl)-P)1 (Man)2 (EtN)1 (P)1. G13128 + Phosphatidylethanolamine <=> G00148 + 1,2-Diacyl-sn-glycerol (R12351, EC 2.7.-.-). Catalysed by GPI ethanolamine phosphate transferase 1: 120000375.
Step 7: (GlcN)1 (Ino(acyl)-P)1 (Man)2 (EtN)1 (P)1 <=> (GlcN)1 (Ino(acyl)-P)1 (Man)3 (EtN)1 (P)1. Dolichyl phosphate D-mannose + G00148 <=> Dolichyl phosphate + G00149 (R05922, EC 2.4.1.-). Catalysed by GPI mannosyltransferase 3: 120011784.
Step 8: (GlcN)1 (Ino(acyl)-P)1 (Man)3 (EtN)1 (P)1 <=> (GlcN)1 (Ino(acyl)-P)1 (Man)3 (EtN)2 (P)2. Phosphatidylethanolamine + G00149 <=> 1,2-Diacyl-sn-glycerol + G13044 (R08107, EC 2.7.-.-). Catalysed by GPI ethanolamine phosphate transferase 2/3 subunit F: 120010362; GPI ethanolamine phosphate transferase 3 subunit O: 120008125.
Step 9: (GlcN)1 (Ino(acyl)-P)1 (Man)3 (EtN)2 (P)2 <=> (GlcN)1 (Ino(acyl)-P)1 (Man)3 (EtN)3 (P)3. Phosphatidylethanolamine + G13044 <=> 1,2-Diacyl-sn-glycerol + G13152 (R12702, EC 2.7.-.-). Catalysed by GPI ethanolamine phosphate transferase 2/3 subunit F: 120010362; ethanolamine phosphate transferase 2 subunit G: 120013028.

Pimeloyl-ACP biosynthesis, BioC-BioH pathway, malonyl-ACP => pimeloyl-ACP (module M00572, partly present):
Step 1: Malonyl-[acyl-carrier protein] <=> Malonyl-[acp] methyl ester. Reaction R09543. No gene is listed for this step.
Step 2: Malonyl-[acp] methyl ester <=> 3-Ketoglutaryl-[acp] methyl ester. Malonyl-[acp] methyl ester + Malonyl-[acyl-carrier protein] <=> 3-Ketoglutaryl-[acp] methyl ester + CO2 + Acyl-carrier protein (R10115, EC 2.3.1.179). Catalysed by 3-oxoacyl-[acyl-carrier-protein] synthase II: 120003563.
Step 3: 3-Ketoglutaryl-[acp] methyl ester <=> 3-Hydroxyglutaryl-[acp] methyl ester. 3-Ketoglutaryl-[acp] methyl ester + NADPH + H+ <=> 3-Hydroxyglutaryl-[acp] methyl ester + NADP+ (R10116, EC 1.1.1.100). Catalysed by 3-oxoacyl-[acyl-carrier protein] reductase: 119996036, 120007570, 120017332.
Step 4: 3-Hydroxyglutaryl-[acp] methyl ester <=> Enoylglutaryl-[acp] methyl ester. 3-Hydroxyglutaryl-[acp] methyl ester <=> Enoylglutaryl-[acp] methyl ester + H2O (R10117, EC 4.2.1.59). Catalysed by 3-hydroxyacyl-[acyl-carrier-protein] dehydratase: 120003537.
Step 5: Enoylglutaryl-[acp] methyl ester <=> Glutaryl-[acp] methyl ester. Enoylglutaryl-[acp] methyl ester + NADPH + H+ <=> Glutaryl-[acp] methyl ester + NADP+ (R10118, EC 1.3.1.10). Catalysed by enoyl-[acyl-carrier protein] reductase I: 119997361.
Step 6: Glutaryl-[acp] methyl ester <=> 3-Ketopimeloyl-[acp] methyl ester. Glutaryl-[acp] methyl ester + Malonyl-[acyl-carrier protein] <=> 3-Ketopimeloyl-[acp] methyl ester + CO2 + Acyl-carrier protein (R10119, EC 2.3.1.179). Catalysed by 3-oxoacyl-[acyl-carrier-protein] synthase II: 120003563.
Step 7: 3-Ketopimeloyl-[acp] methyl ester <=> 3-Hydroxypimeloyl-[acp] methyl ester. 3-Ketopimeloyl-[acp] methyl ester + NADPH + H+ <=> 3-Hydroxypimeloyl-[acp] methyl ester + NADP+ (R10120, EC 1.1.1.100). Catalysed by 3-oxoacyl-[acyl-carrier protein] reductase: 119996036, 120007570, 120017332.
Step 8: 3-Hydroxypimeloyl-[acp] methyl ester <=> Enoylpimeloyl-[acp] methyl ester. 3-Hydroxypimeloyl-[acp] methyl ester <=> Enoylpimeloyl-[acp] methyl ester + H2O (R10121, EC 4.2.1.59). Catalysed by 3-hydroxyacyl-[acyl-carrier-protein] dehydratase: 120003537.
Step 9: Enoylpimeloyl-[acp] methyl ester <=> Pimeloyl-[acyl-carrier protein] methyl ester. Enoylpimeloyl-[acp] methyl ester + NADPH + H+ <=> Pimeloyl-[acyl-carrier protein] methyl ester + NADP+ (R10122, EC 1.3.1.10). Catalysed by enoyl-[acyl-carrier protein] reductase I: 119997361.
Step 10: Pimeloyl-[acyl-carrier protein] methyl ester <=> Pimeloyl-[acyl-carrier protein]. Reaction R09725. No gene is listed for this step.

KDO2-lipid A biosynthesis, Raetz pathway, LpxL-LpxM type (module M00060, partly present):
Step 1: UDP-N-acetyl-alpha-D-glucosamine <=> UDP-3-O-(3-hydroxytetradecanoyl)-N-acetylglucosamine. (3R)-3-Hydroxytetradecanoyl-[acyl-carrier protein] + UDP-N-acetyl-alpha-D-glucosamine <=> Acyl-carrier protein + UDP-3-O-(3-hydroxytetradecanoyl)-N-acetylglucosamine (R04567, EC 2.3.1.129). Catalysed by UDP-N-acetylglucosamine acyltransferase: 119993092.
Step 2: UDP-3-O-(3-hydroxytetradecanoyl)-N-acetylglucosamine <=> UDP-3-O-(3-hydroxytetradecanoyl)-D-glucosamine. UDP-3-O-(3-hydroxytetradecanoyl)-N-acetylglucosamine + H2O <=> UDP-3-O-(3-hydroxytetradecanoyl)-D-glucosamine + Acetate (R04587, EC 3.5.1.108). Catalysed by UDP-3-O-[3-hydroxymyristoyl] N-acetylglucosamine deacetylase: 119987571.
Step 3: UDP-3-O-(3-hydroxytetradecanoyl)-D-glucosamine <=> UDP-2,3-bis(3-hydroxytetradecanoyl)glucosamine. UDP-3-O-(3-hydroxytetradecanoyl)-D-glucosamine + (3R)-3-Hydroxytetradecanoyl-[acyl-carrier protein] <=> UDP-2,3-bis(3-hydroxytetradecanoyl)glucosamine + Acyl-carrier protein (R04550, EC 2.3.1.191). Catalysed by UDP-3-O-[3-hydroxymyristoyl] glucosamine N-acyltransferase: 119988824.
Step 4: UDP-2,3-bis(3-hydroxytetradecanoyl)glucosamine <=> Lipid X. Reaction R04549. No gene is listed for this step.
Step 5: UDP-2,3-bis(3-hydroxytetradecanoyl)glucosamine + Lipid X <=> Lipid A disaccharide. UDP-2,3-bis(3-hydroxytetradecanoyl)glucosamine + Lipid X <=> UDP + Lipid A disaccharide (R04606, EC 2.4.1.182). Catalysed by lipid-A-disaccharide synthase: 120007004.
Step 6: Lipid A disaccharide <=> 2,3,2'3'-Tetrakis(3-hydroxytetradecanoyl)-D-glucosaminyl-1,6-beta-D-glucosamine 1,4'-bisphosphate. ATP + Lipid A disaccharide <=> ADP + 2,3,2'3'-Tetrakis(3-hydroxytetradecanoyl)-D-glucosaminyl-1,6-beta-D-glucosamine 1,4'-bisphosphate (R04657, EC 2.7.1.130). Catalysed by tetraacyldisaccharide 4'-kinase: 119996975.
Step 7: 2,3,2'3'-Tetrakis(3-hydroxytetradecanoyl)-D-glucosaminyl-1,6-beta-D-glucosamine 1,4'-bisphosphate <=> 3-Deoxy-D-manno-octulosonyl-lipid IV(A). 2,3,2'3'-Tetrakis(3-hydroxytetradecanoyl)-D-glucosaminyl-1,6-beta-D-glucosamine 1,4'-bisphosphate + CMP-3-deoxy-D-manno-octulosonate <=> 3-Deoxy-D-manno-octulosonyl-lipid IV(A) + CMP (R04658, EC 2.4.99.12). Catalysed by 3-deoxy-D-manno-octulosonic-acid transferase: 120012798.
Step 8: 3-Deoxy-D-manno-octulosonyl-lipid IV(A) <=> KDO2-lipid IVA. 3-Deoxy-D-manno-octulosonyl-lipid IV(A) + CMP-3-deoxy-D-manno-octulosonate <=> KDO2-lipid IVA + CMP (R05074, EC 2.4.99.13). Catalysed by 3-deoxy-D-manno-octulosonic-acid transferase: 120012798.
Step 9: KDO2-lipid IVA <=> Lauroyl-KDO2-lipid IV(A). Reaction R05146. No gene is listed for this step.
Step 10: Lauroyl-KDO2-lipid IV(A) <=> KDO2-lipid A. Reaction R05075. No gene is listed for this step.

Ascorbate biosynthesis, plants, fructose-6P => ascorbate (module M00114, partly present):
Step 1: D-Fructose 6-phosphate <=> D-Mannose 6-phosphate. D-Mannose 6-phosphate <=> D-Fructose 6-phosphate (R00772, EC 5.3.1.8). Catalysed by mannose-6-phosphate isomerase: 119987451, 119998687.
Step 2: D-Mannose 6-phosphate <=> D-Mannose 1-phosphate. Reaction R01818 (119982004, 119982005, 119982886, 119983315), as in step 2 of module M01015.
Step 3: D-Mannose 1-phosphate <=> GDP-mannose. Reaction R00885 (119981273, 119989698, 119995072, 119999522, 120009197, 120017216), as in step 3 of module M01015.
Step 4: GDP-mannose <=> GDP-L-galactose (R00889, EC 5.1.3.18). Catalysed by GDP-D-mannose 3', 5'-epimerase: 120010204.
Step 5: GDP-L-galactose <=> beta-L-Galactose 1-phosphate. GDP-L-galactose + D-Mannose 1-phosphate <=> beta-L-Galactose 1-phosphate + GDP-mannose (R07678, EC 2.7.7.69). Catalysed by GDP-L-galactose phosphorylase: 119985975, 119985996, 119989022.
Step 6: beta-L-Galactose 1-phosphate <=> L-Galactose. beta-L-Galactose 1-phosphate + H2O <=> L-Galactose + Orthophosphate (R07674, EC 3.1.3.93). Catalysed by inositol-phosphate phosphatase / L-galactose 1-phosphate phosphatase: 119988414, 120005194, 120005195; inositol-phosphate phosphatase / L-galactose 1-phosphate phosphatase / histidinol-phosphatase: 119990867, 119997809.
Step 7: L-Galactose <=> L-Galactono-1,4-lactone. L-Galactose + NAD+ <=> L-Galactono-1,4-lactone + NADH + H+ (R07675, EC 1.1.1.316). Catalysed by L-galactose dehydrogenase: 120004024.
Step 8: L-Galactono-1,4-lactone <=> Ascorbate. Reaction R00640. No gene is listed for this step.

Adenine ribonucleotide degradation, AMP => Urate (module M00958, partly present):
Step 1: AMP <=> IMP. AMP + H2O <=> IMP + Ammonia (R00181, EC 3.5.4.6). Catalysed by AMP deaminase: 119993379, 120013721.
Step 2: IMP <=> Inosine. IMP + H2O <=> Inosine + Orthophosphate (R01126, EC 3.1.3.5). Catalysed by 5'/3'-nucleotidase: 119998910, 120001563, 120004592, 120014603.
Step 3: From the substrate of step 1: AMP <=> Adenosine. AMP + H2O <=> Adenosine + Orthophosphate (R00183, EC 3.1.3.5). Catalysed by 5'/3'-nucleotidase: 119998910, 120001563, 120004592, 120014603.
Step 4: Adenosine <=> Inosine. Reaction R01560. No gene is listed for this step.
Step 5: Inosine <=> Hypoxanthine. Reaction R01863. No gene is listed for this step.
Step 6: Hypoxanthine <=> Xanthine. Hypoxanthine + NAD+ + H2O <=> Xanthine + NADH + H+ (R01768, EC 1.17.1.4). Catalysed by xanthine dehydrogenase/oxidase: 119996112. Alternatively: Hypoxanthine + Oxygen + H2O <=> Xanthine + Hydrogen peroxide (R01769, EC 1.17.3.2). Catalysed by xanthine dehydrogenase/oxidase: 119996112.
Step 7: Xanthine <=> Urate. Xanthine + NAD+ + H2O <=> Urate + NADH + H+ (R02103, EC 1.17.1.4). Catalysed by xanthine dehydrogenase/oxidase: 119996112. Alternatively: Xanthine + H2O + Oxygen <=> Urate + Hydrogen peroxide (R02107, EC 1.17.3.2). Catalysed by xanthine dehydrogenase/oxidase: 119996112.

Malonate semialdehyde pathway, propanoyl-CoA => acetyl-CoA (module M00013, partly present):
Step 1: Propanoyl-CoA <=> Propenoyl-CoA. Propanoyl-CoA + Oxygen <=> Propenoyl-CoA + Hydrogen peroxide (R12356, EC 1.3.3.6). Catalysed by acyl-CoA oxidase: 119981020, 119982355, 119986484, 119995287, 119995707, 120013752.
Step 2: Propenoyl-CoA <=> 3-Hydroxypropionyl-CoA. 3-Hydroxypropionyl-CoA <=> Propenoyl-CoA + H2O (R03045, EC 4.2.1.17). Catalysed by enoyl-CoA hydratase: 120014062.
Step 3: 3-Hydroxypropionyl-CoA <=> 3-Hydroxypropanoate. 3-Hydroxypropanoate + CoA <=> 3-Hydroxypropionyl-CoA + H2O (R03158, EC 3.1.2.4). Catalysed by 3-hydroxyisobutyryl-CoA hydrolase: 119981633, 119981715, 119982328, 119987524, 119992570, 119995191, 120004397, 120004836, 120004946, 120006151.
Step 4: 3-Hydroxypropanoate <=> 3-Oxopropanoate. 3-Hydroxypropanoate + NAD+ <=> 3-Oxopropanoate + NADH + H+ (R01608, EC 1.1.1.59). Catalysed by 3-hydroxyisobutyrate/3-hydroxypropionate dehydrogenase: 119988537.
Step 5: 3-Oxopropanoate <=> Acetyl-CoA. 3-Oxopropanoate + CoA + NAD+ <=> Acetyl-CoA + CO2 + NADH + H+ (R00705, EC 1.2.1.18, 1.2.1.27). Catalysed by malonate-semialdehyde dehydrogenase (acetylating) / methylmalonate-semialdehyde dehydrogenase: 119982350, 119982402, 119998678. Alternatively: 3-Oxopropanoate + CoA + NADP+ <=> Acetyl-CoA + CO2 + NADPH + H+ (R00706, EC 1.2.1.18). Catalysed by malonate-semialdehyde dehydrogenase (acetylating) / methylmalonate-semialdehyde dehydrogenase: 119982350, 119982402, 119998678.

Purine degradation, xanthine => urea (module M00546, partly present):
Step 1: Xanthine <=> Urate. Reaction R02103 (119996112), as in step 7 of module M00958. Alternatively: Reaction R02107 (119996112), as in step 7 of module M00958.
Step 2: Urate <=> 5-Hydroxyisourate. Urate + Oxygen + H2O <=> 5-Hydroxyisourate + Hydrogen peroxide (R02106, EC 1.7.3.3). Catalysed by urate oxidase: 119989287.
Step 3: 5-Hydroxyisourate <=> 5-Hydroxy-2-oxo-4-ureido-2,5-dihydro-1H-imidazole-5-carboxylate. 5-Hydroxyisourate + H2O <=> 5-Hydroxy-2-oxo-4-ureido-2,5-dihydro-1H-imidazole-5-carboxylate (R06601, EC 3.5.2.17). Catalysed by 5-hydroxyisourate hydrolase / 2-oxo-4-hydroxy-4-carboxy-5-ureidoimidazoline decarboxylase: 119982907.
Step 4: 5-Hydroxy-2-oxo-4-ureido-2,5-dihydro-1H-imidazole-5-carboxylate <=> (S)-Allantoin. 5-Hydroxy-2-oxo-4-ureido-2,5-dihydro-1H-imidazole-5-carboxylate <=> (S)-Allantoin + CO2 (R06604, EC 4.1.1.97). Catalysed by 5-hydroxyisourate hydrolase / 2-oxo-4-hydroxy-4-carboxy-5-ureidoimidazoline decarboxylase: 119982907.
Step 5: (S)-Allantoin <=> Allantoate. (S)-Allantoin + H2O <=> Allantoate (R02425, EC 3.5.2.5). Catalysed by allantoinase: 119989902.
Step 6: Allantoate <=> Urea. Reaction R02422. No gene is listed for this step.

Thiamine biosynthesis, plants, AIR (+ NAD+) => TMP/thiamine/TPP (module M00897, partly present):
Step 1: Glycine + NAD+ <=> ADP-5-ethyl-4-methylthiazole-2-carboxylate. NAD+ + Glycine + [Protein]-L-cysteine <=> ADP-5-ethyl-4-methylthiazole-2-carboxylate + Nicotinamide + [Protein]-dehydroalanine + 3 H2O (R10685, EC 2.4.2.60). Catalysed by cysteine-dependent adenosine diphosphate thiazole synthase: 119988758.
Step 2: ADP-5-ethyl-4-methylthiazole-2-carboxylate <=> 2-(2-Carboxy-4-methylthiazol-5-yl)ethyl phosphate. Reaction R10711. No gene is listed for this step.
Step 3: New starting compound: Aminoimidazole ribotide <=> 4-Amino-2-methyl-5-(phosphooxymethyl)pyrimidine. Reaction R03472. No gene is listed for this step.
Step 4: 4-Amino-2-methyl-5-(phosphooxymethyl)pyrimidine <=> 4-Amino-5-hydroxymethyl-2-methylpyrimidine diphosphate. Reaction R04509 (119981649), as in step 3 of module M00899.
Step 5: 4-Amino-5-hydroxymethyl-2-methylpyrimidine diphosphate + 2-(2-Carboxy-4-methylthiazol-5-yl)ethyl phosphate <=> Thiamin monophosphate. 4-Amino-5-hydroxymethyl-2-methylpyrimidine diphosphate + 2-(2-Carboxy-4-methylthiazol-5-yl)ethyl phosphate <=> Thiamin monophosphate + Diphosphate + CO2 (R10712, EC 2.5.1.3). Catalysed by hydroxymethylpyrimidine kinase / phosphomethylpyrimidine kinase / thiamine-phosphate diphosphorylase: 119981649.
Step 6: Thiamin monophosphate <=> Thiamine. Thiamin monophosphate + H2O <=> Thiamine + Orthophosphate (R02135, EC 3.1.3.100). Catalysed by ribosome biogenesis GTPase / thiamine phosphate phosphatase: 120000452; thiamine phosphate phosphatase / amino-HMP aminohydrolase: 119992433.
Step 7: Thiamine <=> Thiamin diphosphate. ATP + Thiamine <=> AMP + Thiamin diphosphate (R00619, EC 2.7.6.2). Catalysed by thiamine pyrophosphokinase: 119982104.

Ornithine-ammonia cycle (module M00978, partly present):
Step 1: Ammonia <=> L-Glutamine. ATP + L-Glutamate + Ammonia <=> ADP + Orthophosphate + L-Glutamine (R00253, EC 6.3.1.2). Catalysed by glutamine synthetase: 119980325, 119993949, 119995489, 119998185, 120012169, 120014708.
Step 2: L-Glutamine <=> Carbamoyl phosphate. 2 ATP + L-Glutamine + HCO3- + H2O <=> 2 ADP + Orthophosphate + L-Glutamate + Carbamoyl phosphate (R00575, EC 6.3.5.5). Catalysed by carbamoyl-phosphate synthase large subunit: 119991108, 120015259; carbamoyl-phosphate synthase small subunit: 120002997.
Step 3: Carbamoyl phosphate <=> L-Citrulline. Reaction R01398 (120008624), as in step 1 of module M00844.
Step 4: L-Citrulline <=> N-(L-Arginino)succinate. Reaction R01954 (119988906, 120004805), as in step 2 of module M00844.
Step 5: N-(L-Arginino)succinate <=> L-Arginine. Reaction R01086 (120011568), as in step 3 of module M00844.
Step 6: L-Arginine <=> CO2 + Ammonia. Reaction R13308. No gene is listed for this step.

Tyrosine degradation, tyrosine => homogentisate (module M00044, partly present):
Step 1: L-Tyrosine <=> 3-(4-Hydroxyphenyl)pyruvate. L-Tyrosine + 2-Oxoglutarate <=> 3-(4-Hydroxyphenyl)pyruvate + L-Glutamate (R00734, EC 2.6.1.1, 2.6.1.5, 2.6.1.9). Catalysed by aspartate aminotransferase, chloroplastic: 119993178, 119997355; tyrosine aminotransferase: 119981760, 119982006, 119990119, 120004586; histidinol-phosphate aminotransferase: 119992887, 119997570; aspartate aminotransferase, cytoplasmic: 119992582, 119992813, 119996230, 120005743; aspartate aminotransferase, mitochondrial: 119981724, 120012778.
Step 2: 3-(4-Hydroxyphenyl)pyruvate <=> Homogentisate. 3-(4-Hydroxyphenyl)pyruvate + Oxygen <=> Homogentisate + CO2 (R02521, EC 1.13.11.27). Catalysed by 4-hydroxyphenylpyruvate dioxygenase: 119981763.
Step 3: Homogentisate <=> 4-Maleylacetoacetate. Homogentisate + Oxygen <=> 4-Maleylacetoacetate (R02519, EC 1.13.11.5). Catalysed by homogentisate 1,2-dioxygenase: 119987788, 119990142.
Step 4: 4-Maleylacetoacetate <=> 4-Fumarylacetoacetate (R03181, EC 5.2.1.2). Catalysed by maleylacetoacetate isomerase: 120004350.
Step 5: 4-Fumarylacetoacetate <=> Acetoacetate + Fumarate. Reaction R01364. No gene is listed for this step.

Castasterone biosynthesis, plants, campesterol => castasterone (module M00371, partly present):
Step 1: Campesterol <=> 22alpha-Hydroxy-campesterol. Campesterol + Oxygen + [Reduced NADPH---hemoprotein reductase] <=> 22alpha-Hydroxy-campesterol + [Oxidized NADPH---hemoprotein reductase] + H2O (R07445, EC 1.14.14.178). Catalysed by steroid 22S-hydroxylase: 120011489.
Step 2: 22alpha-Hydroxy-campesterol <=> (22S)-22-Hydroxycampest-4-en-3-one. Reaction R07446. No gene is listed for this step.
Step 3: (22S)-22-Hydroxycampest-4-en-3-one <=> 22alpha-Hydroxy-5alpha-campestan-3-one. (22S)-22-Hydroxycampest-4-en-3-one + NADPH + H+ <=> 22alpha-Hydroxy-5alpha-campestan-3-one + NADP+ (R07447, EC 1.3.1.22). Catalysed by steroid 5-alpha-reductase: 120012764.
Step 4: 22alpha-Hydroxy-5alpha-campestan-3-one <=> 3-Dehydro-6-deoxoteasterone. 22alpha-Hydroxy-5alpha-campestan-3-one + [Reduced NADPH---hemoprotein reductase] + Oxygen <=> 3-Dehydro-6-deoxoteasterone + [Oxidized NADPH---hemoprotein reductase] + H2O (R07791, EC 1.14.14.147). Catalysed by 3-epi-6-deoxocathasterone 23-monooxygenase: 120013070; 3-epi-6-deoxocathasterone 23-monooxygenase: 120015527.
Step 5: 3-Dehydro-6-deoxoteasterone <=> 6-Deoxotyphasterol. Reaction R07473. No gene is listed for this step.
Step 6: 6-Deoxotyphasterol <=> 6-Deoxocastasterone. 6-Deoxotyphasterol + NADPH + H+ + Oxygen <=> 6-Deoxocastasterone + NADP+ + H2O (R07474, EC 1.14.-.-). Catalysed by typhasterol/6-deoxotyphasterol 2alpha-hydroxylase: 120002722.
Step 7: 6-Deoxocastasterone <=> 6alpha-Hydroxycastasterone. Reaction R07450. No gene is listed for this step.
Step 8: 6alpha-Hydroxycastasterone <=> Castasterone. Reaction R07451. No gene is listed for this step.

NAD biosynthesis, aspartate => quinolinate => NAD (module M00115, partly present):
Step 1: L-Aspartate <=> Iminoaspartate. L-Aspartate + Oxygen <=> Iminoaspartate + Hydrogen peroxide (R00481, EC 1.4.3.16). Catalysed by L-aspartate oxidase: 120008995, 120011266.
Step 2: Iminoaspartate <=> Quinolinate. Reaction R04292. No gene is listed for this step.
Step 3: Quinolinate <=> Nicotinate D-ribonucleotide. Nicotinate D-ribonucleotide + Diphosphate + CO2 <=> Quinolinate + 5-Phospho-alpha-D-ribose 1-diphosphate (R03348, EC 2.4.2.19). Catalysed by nicotinate-nucleotide pyrophosphorylase (carboxylating): 120004576.
Step 4: Nicotinate D-ribonucleotide <=> Deamino-NAD+. ATP + Nicotinate D-ribonucleotide <=> Diphosphate + Deamino-NAD+ (R03005, EC 2.7.7.1, 2.7.7.18). Catalysed by nicotinamide mononucleotide adenylyltransferase: 119989607.
Step 5: Deamino-NAD+ <=> NAD+. ATP + Deamino-NAD+ + L-Glutamine + H2O <=> AMP + Diphosphate + NAD+ + L-Glutamate (R00257, EC 6.3.5.1). Catalysed by NAD+ synthase (glutamine-hydrolysing): 120015991.

Pantothenate biosynthesis, valine/L-aspartate => pantothenate (module M00119, partly present):
Step 1: L-Valine <=> 3-Methyl-2-oxobutanoic acid. Reaction R01214 (119987172, 119998666, 120008930, 120009023, 120011535, 120011537, 120011724), as in step 5 of module M00019.
Step 2: 3-Methyl-2-oxobutanoic acid <=> 2-Dehydropantoate. 5,10-Methylenetetrahydrofolate + 3-Methyl-2-oxobutanoic acid + H2O <=> Tetrahydrofolate + 2-Dehydropantoate (R01226, EC 2.1.2.11). Catalysed by 3-methyl-2-oxobutanoate hydroxymethyltransferase: 120003216.
Step 3: 2-Dehydropantoate <=> (R)-Pantoate. Reaction R02472. No gene is listed for this step.
Step 4: New starting compound: L-Aspartate <=> beta-Alanine. L-Aspartate <=> beta-Alanine + CO2 (R00489, EC 4.1.1.15). Catalysed by glutamate decarboxylase: 119985519, 119987321, 120012768.
Step 5: (R)-Pantoate + beta-Alanine <=> Pantothenate. ATP + (R)-Pantoate + beta-Alanine <=> AMP + Diphosphate + Pantothenate (R02473, EC 6.3.2.1). Catalysed by pantoate--beta-alanine ligase: 119991109.

Coenzyme A biosynthesis, pantothenate => CoA (module M00120, partly present):
Step 1: Pantothenate <=> D-4'-Phosphopantothenate. Reaction R03018. No gene is listed for this step.
Step 2: D-4'-Phosphopantothenate <=> (R)-4'-Phosphopantothenoyl-L-cysteine. ATP + D-4'-Phosphopantothenate + L-Cysteine <=> AMP + Diphosphate + (R)-4'-Phosphopantothenoyl-L-cysteine (R04230, EC 6.3.2.51). Catalysed by phosphopantothenate---cysteine ligase (ATP): 120010048.
Step 3: (R)-4'-Phosphopantothenoyl-L-cysteine <=> Pantetheine 4'-phosphate. (R)-4'-Phosphopantothenoyl-L-cysteine <=> Pantetheine 4'-phosphate + CO2 (R03269, EC 4.1.1.36). Catalysed by phosphopantothenoylcysteine decarboxylase: 119985238, 120006192.
Step 4: Pantetheine 4'-phosphate <=> Dephospho-CoA. ATP + Pantetheine 4'-phosphate <=> Diphosphate + Dephospho-CoA (R03035, EC 2.7.7.3). Catalysed by pantetheine-phosphate adenylyltransferase: 120013883.
Step 5: Dephospho-CoA <=> CoA. ATP + Dephospho-CoA <=> ADP + CoA (R00130, EC 2.7.1.24). Catalysed by dephospho-CoA kinase: 119984173.

Pantothenate biosynthesis, 2-oxoisovalerate/spermine => pantothenate (module M00913, partly present):
Step 1: 3-Methyl-2-oxobutanoic acid <=> 2-Dehydropantoate. Reaction R01226 (120003216), as in step 2 of module M00119.
Step 2: 2-Dehydropantoate <=> (R)-Pantoate. Reaction R02472. No gene is listed for this step.
Step 3: New starting compound: Spermine <=> 3-Aminopropanal. Spermine + Oxygen + H2O <=> Spermidine + 3-Aminopropanal + Hydrogen peroxide (R09076, EC 1.5.3.16, 1.5.3.17). Catalysed by spermine oxidase: 119996410, 120005725; polyamine oxidase: 120015306, 120016135, 120016136; polyamine oxidase: 119984189, 119994994, 120003801, 120013808.
Step 4: 3-Aminopropanal <=> beta-Alanine. 3-Aminopropanal + NAD+ + H2O <=> beta-Alanine + NADH + H+ (R00904, EC 1.2.1.3). Catalysed by aldehyde dehydrogenase (NAD+): 119994633, 119997415, 119999292, 120001825, 120015868, 120016818, 120017045, 120017105; aldehyde dehydrogenase family 7 member A1: 119984486.
Step 5: (R)-Pantoate + beta-Alanine <=> Pantothenate. Reaction R02473 (119991109), as in step 5 of module M00119.

Methionine degradation (module M00035, partly present):
Step 1: L-Methionine <=> S-Adenosyl-L-methionine. Reaction R00177 (119982403, 119984030, 119995455, 120004060, 120012711), as in step 1 of module M00034.
Step 2: S-Adenosyl-L-methionine <=> S-Adenosyl-L-homocysteine. S-Adenosyl-L-methionine + DNA cytosine <=> S-Adenosyl-L-homocysteine + 5-Methylcytosine in DNA (R04858, EC 2.1.1.37). Catalysed by DNA (cytosine-5)-methyltransferase 1: 119980296, 119984965, 120006517, 120016172; DNA (cytosine-5)-methyltransferase 3: 120000945.
Step 3: S-Adenosyl-L-homocysteine <=> L-Homocysteine. S-Adenosyl-L-homocysteine + H2O <=> Adenosine + L-Homocysteine (R00192, EC 3.13.2.1). Catalysed by adenosylhomocysteinase: 119982483, 119984562, 119997069, 120000862.
Step 4: L-Serine + L-Homocysteine <=> L-Cystathionine. Reaction R01290. No gene is listed for this step.

Inositol phosphate metabolism, PI=> PIP2 => Ins(1,4,5)P3 => Ins(1,3,4,5)P4 (module M00130, partly present):
Step 1: 1-Phosphatidyl-D-myo-inositol <=> 1-Phosphatidyl-1D-myo-inositol 4-phosphate. ATP + 1-Phosphatidyl-D-myo-inositol <=> ADP + 1-Phosphatidyl-1D-myo-inositol 4-phosphate (R03361, EC 2.7.1.67). Catalysed by phosphatidylinositol 4-kinase A: 119990523, 120003019; phosphatidylinositol 4-kinase B: 119990654.
Step 2: 1-Phosphatidyl-1D-myo-inositol 4-phosphate <=> 1-Phosphatidyl-D-myo-inositol 4,5-bisphosphate. ATP + 1-Phosphatidyl-1D-myo-inositol 4-phosphate <=> ADP + 1-Phosphatidyl-D-myo-inositol 4,5-bisphosphate (R03469, EC 2.7.1.68). Catalysed by 1-phosphatidylinositol-4-phosphate 5-kinase: 119981301, 119982562, 119984378, 119990463, 119995315, 119998751, 120000280, 120005884, 120009630, 120011130, 120013749.
Step 3: 1-Phosphatidyl-D-myo-inositol 4,5-bisphosphate <=> D-myo-Inositol 1,4,5-trisphosphate. 1-Phosphatidyl-D-myo-inositol 4,5-bisphosphate + H2O <=> D-myo-Inositol 1,4,5-trisphosphate + 1,2-Diacyl-sn-glycerol (R03435, EC 3.1.4.11). Catalysed by phosphatidylinositol phospholipase C, delta: 120000937, 120002325, 120005950, 120013221, 120013230.
Step 4: D-myo-Inositol 1,4,5-trisphosphate <=> 1D-myo-Inositol 1,3,4,5-tetrakisphosphate. Reaction R03433. No gene is listed for this step.

Isoleucine biosynthesis, pyruvate => 2-oxobutanoate (module M00535, partly present):
Step 1: Pyruvate <=> (R)-2-Methylmalate. Reaction R07399. No gene is listed for this step.
Step 2: (R)-2-Methylmalate <=> 2-Methylmaleate. (R)-2-Methylmalate <=> 2-Methylmaleate + H2O (R03896, EC 4.2.1.35). Catalysed by 3-isopropylmalate/(R)-2-methylmalate dehydratase large subunit: 119997076, 120015762; 3-isopropylmalate/(R)-2-methylmalate dehydratase small subunit: 119987420, 120016546.
Step 3: 2-Methylmaleate <=> D-erythro-3-Methylmalate. 2-Methylmaleate + H2O <=> D-erythro-3-Methylmalate (R03898, EC 4.2.1.35). Catalysed by 3-isopropylmalate/(R)-2-methylmalate dehydratase large subunit: 119997076, 120015762; 3-isopropylmalate/(R)-2-methylmalate dehydratase small subunit: 119987420, 120016546.
Step 4: D-erythro-3-Methylmalate <=> 2-Oxobutanoate. 2-Oxobutanoate + CO2 + NADH + H+ <=> D-erythro-3-Methylmalate + NAD+ (R00994, EC 1.1.1.85). Catalysed by 3-isopropylmalate dehydrogenase: 120006849.

Galactose degradation, Leloir pathway, galactose => alpha-D-glucose-1P (module M00632, partly present):
Step 1: D-Galactose <=> alpha-D-Galactose (R10619, EC 5.1.3.3). Catalysed by aldose 1-epimerase: 119993538.
Step 2: alpha-D-Galactose <=> alpha-D-Galactose 1-phosphate. Reaction R01092. No gene is listed for this step.
Step 3: alpha-D-Galactose 1-phosphate + UDP-glucose <=> UDP-alpha-D-galactose + D-Glucose 1-phosphate. UDP-glucose + alpha-D-Galactose 1-phosphate <=> D-Glucose 1-phosphate + UDP-alpha-D-galactose (R00955, EC 2.7.7.12). Catalysed by UDPglucose--hexose-1-phosphate uridylyltransferase: 119997972.
Step 4: UDP-alpha-D-galactose <=> UDP-glucose. UDP-glucose <=> UDP-alpha-D-galactose (R00291, EC 5.1.3.2). Catalysed by UDP-glucose 4-epimerase: 120016074.

Keratan sulfate degradation (module M00079, partly present):
Step 1: Keratan sulfate <=> (Gal)2 (GlcNAc)2 (S)3. Reaction R07805. No gene is listed for this step.
Step 2: (Gal)2 (GlcNAc)2 (S)3 <=> (Gal)2 (GlcNAc)2 (S)2. Reaction R07806. No gene is listed for this step.
Step 3: (Gal)2 (GlcNAc)2 (S)2 <=> (Gal)1 (GlcNAc)2 (S)2. G01977 + H2O <=> G13073 + D-Galactose (R07807, EC 3.2.1.23). Catalysed by beta-galactosidase: 120013285.
Step 4: (Gal)1 (GlcNAc)2 (S)2 <=> (Gal)1 (GlcNAc)2 (S)1. Reaction R07808. No gene is listed for this step.
Step 5: (Gal)1 (GlcNAc)2 (S)1 <=> (Gal)1 (GlcNAc)1 (S)1. G13074 + H2O <=> G01391 + N-Acetyl-D-glucosamine (R07809, EC 3.2.1.52). Catalysed by hexosaminidase: 119981008, 120007841, 120012168, 120013634, 120014388.
* Alternative to steps 4-5: (Gal)1 (GlcNAc)2 (S)2 <=> (Gal)1 (GlcNAc)1 (S)1. G13073 + H2O <=> G01391 + N-Acetyl-D-glucosamine 6-sulfate (R07810, EC 3.2.1.52). Catalysed by hexosaminidase: 119981008, 120007841, 120012168, 120013634, 120014388.

Fatty acid biosynthesis, initiation (module M00082, partly present):
Step 1: Acetyl-CoA <=> Malonyl-CoA. ATP + Acetyl-CoA + HCO3- <=> ADP + Orthophosphate + Malonyl-CoA (R00742, EC 6.4.1.2). Catalysed by acetyl-CoA carboxylase, biotin carboxylase subunit: 119996382; acetyl-CoA carboxylase carboxyl transferase subunit alpha: 119994974, 120012763; acetyl-CoA carboxylase carboxyl transferase subunit beta: 119981952; acetyl-CoA carboxylase biotin carboxyl carrier protein: 119990512, 119999739, 120006918, 120016585; acetyl-CoA carboxylase / biotin carboxylase 1: 120009431, 120011583.
Step 2: Malonyl-CoA <=> Malonyl-[acyl-carrier protein]. Malonyl-CoA + Acyl-carrier protein <=> CoA + Malonyl-[acyl-carrier protein] (R01626, EC 2.3.1.39). Catalysed by [acyl-carrier-protein] S-malonyltransferase: 119990352.
Step 3: From the substrate of step 1: Acetyl-CoA <=> Acetyl-[acyl-carrier protein]. Reaction R01624. No gene is listed for this step.
Step 4: Acetyl-[acyl-carrier protein] + Malonyl-[acyl-carrier protein] <=> Acetoacetyl-[acp]. Reaction R04355 (120003563), as in step 1 of module M00083.

Betaine degradation, bacteria, betaine => pyruvate (module M00975, partly present):
Step 1: Betaine <=> N,N-Dimethylglycine. Reaction R13016. No gene is listed for this step.
Step 2: N,N-Dimethylglycine <=> Sarcosine. Reaction R01564 or R01565 or R13028. No gene is listed for this step.
Step 3: Sarcosine <=> Glycine. Sarcosine + H2O + Oxygen <=> Glycine + Formaldehyde + Hydrogen peroxide (R00610, EC 1.5.3.1). Catalysed by sarcosine oxidase / L-pipecolate oxidase: 119993304.
Step 4: Glycine <=> L-Serine. Reaction R00945 (119982527, 119983365, 119988562, 119998347, 120000869, 120006709, 120009515, 120010089, 120011379, 120015457), as in step 6 of module M00532.
Step 5: L-Serine <=> Pyruvate. L-Serine <=> Pyruvate + Ammonia (R00220, EC 4.3.1.19). Catalysed by threonine dehydratase: 119998381.

Melatonin biosynthesis, plants, tryptophan => serotonin => melatonin (module M00936, partly present):
Step 1: L-Tryptophan <=> Tryptamine. L-Tryptophan <=> Tryptamine + CO2 (R00685, EC 4.1.1.105, 4.1.1.28). Catalysed by aromatic-L-amino-acid/L-tryptophan decarboxylase: 119990777, 120013678, 120013766.
Step 2: Tryptamine <=> Serotonin. Reaction R12659. No gene is listed for this step.
Step 3: Serotonin <=> N-Acetylserotonin. Acetyl-CoA + Serotonin <=> CoA + N-Acetylserotonin (R02911, EC 2.3.1.87). Catalysed by aralkylamine N-acetyltransferase: 119990980.
Step 4: N-Acetylserotonin <=> Melatonin. S-Adenosyl-L-methionine + N-Acetylserotonin <=> S-Adenosyl-L-homocysteine + Melatonin (R03130, EC 2.1.1.4). Catalysed by caffeic acid 3-O-methyltransferase / acetylserotonin O-methyltransferase / flavone 3'-O-methyltransferase: 119980326, 119991969, 119993419; acetylserotonin O-methyltransferase, plant: 119990664, 119990897, 119992054, 119998520, 119998995.

GPI-anchor remodeling (module M00983, partly present):
Step 1: C22970 <=> C22971. C22970 + H2O <=> C22971 + Hexadecanoic acid (R13398, EC 3.-.-.-). Catalysed by GPI inositol-deacylase: 119980510.
Step 2: C22971 <=> C22963. C22971 + H2O <=> C22963 + Ethanolamine phosphate (R13399, EC 3.1.-.-). Catalysed by ethanolamine phosphate phosphodiesterase: 119982749, 120008511.
Step 3: C22963 <=> C22964. C22963 + H2O <=> C22964 + Unsaturated fatty acid (R13394, EC 3.1.1.-). Catalysed by post-GPI attachment to proteins factor 3: 119984181, 119985810, 119988586, 119990244.
Step 4: C22964 <=> C22965. Reaction R13396. No gene is listed for this step.

Tyrosine biosynthesis, chorismate => arogenate => tyrosine (module M00040, partly present):
Step 1: Chorismate <=> Prephenate (R01715, EC 5.4.99.5). Catalysed by chorismate mutase: 119993518, 119996679, 119997245.
Step 2: Prephenate <=> L-Arogenate. Reaction R01731. No gene is listed for this step.
Step 3: L-Arogenate <=> L-Tyrosine. L-Arogenate + NADP+ <=> L-Tyrosine + CO2 + NADPH + H+ (R00733, EC 1.3.1.78). Catalysed by arogenate dehydrogenase (NADP+), plant: 120011471, 120013578.
